Path2Models BMID000000142521: Valine, leucine and isoleucine biosynthesis
Organism: Corynebacterium glutamicum (strain ATCC 13032 / DSM 20300 / JCM 1318 / LMG 3730 / NCIMB 10025)
24 reactions and 22 genes.
The model assigns no subsystems; reactions are grouped by the KEGG pathway of their KEGG reaction, so a group may be only a fragment of its pathway. Arrows are two-way because the pipeline did not curate directions.

1. R03898, EC 4.2.1.35
   H2O + citraconate(2-) <=> D-erythro-3-methylmalate(2-)  (intracellular)
   Genes: cg1487 or cg1488
   KEGG R03898

2. (2R,3S)-3-methylmalate:NAD+ oxidoreductase, EC 1.1.1.85, 1.1.1.n5
   NADH(2-) + CO(2) + 2-oxobutanoate <=> D-erythro-3-methylmalate(2-) + NAD(+)  (intracellular)
   Genes: cg1453
   KEGG R00994

3. 3-Isopropylmalate:NAD+ oxidoreductase, EC 1.1.1.85
   H(+) + NADH(2-) + (2S)-2-isopropyl-3-oxosuccinate(2-) <=> NAD(+) + (2R,3S)-3-isopropylmalate(2-)  (intracellular)
   Genes: cg1453 or MetaCyc_GJDM_1270_MONOMER
   KEGG R04426

4. 3-Isopropylmalate hydro-lyase, EC 4.2.1.33
   (2R,3S)-3-isopropylmalate(2-) <=> 2-isopropylmaleate(2-) + H2O  (intracellular)
   Genes: cg1487 or cg1488 or MetaCyc_GJDM_1300_MONOMER or MetaCyc_GJDM_1301_MONOMER
   KEGG R04001

5. 2-Isopropylmalate hydro-lyase, EC 4.2.1.33
   (2S)-2-isopropylmalate(2-) <=> 2-isopropylmaleate(2-) + H2O  (intracellular)
   Genes: cg1487 or cg1488 or MetaCyc_GJDM_1300_MONOMER or MetaCyc_GJDM_1301_MONOMER
   KEGG R03968

6. L-leucine:NAD+ oxidoreductase (deaminating), EC 1.4.1.9
   H(+) + NADH(2-) + NH4(+) + 4-methyl-2-oxopentanoate <=> L-leucine zwitterion + H2O + NAD(+)  (intracellular)
   Genes: cg2418
   KEGG R01088

7. L-Leucine:2-oxoglutarate aminotransferase, EC 2.6.1.42, 2.6.1.6, 2.6.1.67
   4-methyl-2-oxopentanoate + L-glutamate <=> L-leucine zwitterion + 2-oxoglutarate  (intracellular)
   Genes: cg2418 or MetaCyc_GJDM_2177_MONOMER
   KEGG R01090

8. L-Valine:2-oxoglutarate aminotransferase, EC 2.6.1.42, 2.6.1.6
   3-methyl-2-oxobutanoate + L-glutamate <=> L-valine zwitterion + 2-oxoglutarate  (intracellular)
   Genes: cg2418 or cg3149 or MetaCyc_GJDM_2177_MONOMER
   KEGG R01214

9. L-Isoleucine:2-oxoglutarate aminotransferase, EC 2.6.1.42, 2.6.1.67
   2-oxoglutarate + L-isoleucine zwitterion <=> (S)-3-methyl-2-oxovalerate + L-glutamate  (intracellular)
   Genes: cg2418 or MetaCyc_GJDM_2177_MONOMER
   KEGG R02199

10. (R)-2,3-Dihydroxy-3-methylpentanoate hydro-lyase, EC 4.2.1.9
   H2O + (S)-3-methyl-2-oxovalerate <=> (2R,3R)-2,3-dihydroxy-3-methylpentanoate  (intracellular)
   Genes: cg1432 or MetaCyc_GJDM_1252_MONOMER
   KEGG R05070

11. (R)-2,3-Dihydroxy-3-methylpentanoate:NADP+ oxidoreductase (isomerizing), EC 1.1.1.86
   H(+) + (R)-3-hydroxy-3-methyl-2-oxopentanoate + NADPH <=> (2R,3R)-2,3-dihydroxy-3-methylpentanoate + NADP(+)  (intracellular)
   Genes: cg1437
   KEGG R05068

12. (R)-2,3-Dihydroxy-3-methylbutanoate:NADP+ oxidoreductase (isomerizing), EC 1.1.1.86
   H(+) + 3-hydroxy-3-methyl-2-oxobutanoate + NADPH <=> NADP(+) + 2,3-dihydroxy-3-methylbutanoate  (intracellular)
   Genes: cg1437
   KEGG R04440

13. 2,3-Dihydroxy-3-methylbutanoate hydro-lyase, EC 4.2.1.9
   2,3-dihydroxy-3-methylbutanoate <=> H2O + 3-methyl-2-oxobutanoate  (intracellular)
   Genes: cg1432 or MetaCyc_GJDM_1252_MONOMER
   KEGG R01209, R04441

14. acetyl-CoA:3-methyl-2-oxobutanoate C-acetyltransferase (thioester-hydrolysing, carboxymethyl-forming), EC 2.3.3.13, 4.1.3.12
   H2O + acetyl-CoA(4-) + 3-methyl-2-oxobutanoate <=> H(+) + CoA + (2S)-2-isopropylmalate(2-)  (intracellular)
   Genes: cg0303 or MetaCyc_GJDM_260_MONOMER
   KEGG R01213

15. L-Valine:pyruvate aminotransferase, EC 2.6.1.66
   3-methyl-2-oxobutanoate + L-alanine zwitterion <=> L-valine zwitterion + pyruvate  (intracellular)
   Genes: cg3149 or cg2418
   KEGG R01215

16. pyruvate:2-oxobutanoate acetaldehydetransferase (decarboxylating), EC 2.2.1.6, 4.1.3.18
   H(+) + 2-oxobutanoate + pyruvate <=> (S)-2-hydroxy-2-ethyl-3-oxobutanoate + CO(2)  (intracellular)
   Genes: cg1435 or cg1436 or MetaCyc_GJDM_1255_MONOMER or MetaCyc_GJDM_1256_MONOMER
   KEGG R08648

17. (S)-2-Aceto-2-hydroxybutanoate:NADP+ oxidoreductase (isomerizing), EC 1.1.1.86, 5.4.99.3
   (S)-2-hydroxy-2-ethyl-3-oxobutanoate <=> (R)-3-hydroxy-3-methyl-2-oxopentanoate  (intracellular)
   Genes: cg1437
   KEGG R05069

18. pyruvate:pyruvate acetaldehydetransferase (decarboxylating), EC 2.2.1.6, 4.1.3.18
   H(+) + 2 pyruvate <=> CO(2) + 2-acetyllactate  (intracellular)
   Genes: cg1435 or cg1436 or MetaCyc_GJDM_1255_MONOMER or MetaCyc_GJDM_1256_MONOMER
   KEGG R00006, R00226

19. 2-Acetolactate methylmutase, EC 1.1.1.86, 5.4.99.3
   3-hydroxy-3-methyl-2-oxobutanoate <=> 2-acetyllactate  (intracellular)
   Genes: cg1437
   KEGG R03052, R05071

20. R01652, EC 1.1.1.85
   H(+) + (2S)-2-isopropyl-3-oxosuccinate(2-) <=> CO(2) + 4-methyl-2-oxopentanoate  (intracellular)
   Genes: cg1453
   KEGG R01652

21. L-Valine:NAD+ oxidoreductase(deaminating), EC 1.4.1.23, 1.4.1.9
   H(+) + NADH(2-) + NH4(+) + 3-methyl-2-oxobutanoate <=> L-valine zwitterion + H2O + NAD(+)  (intracellular)
   Genes: cg2418 or cg3149
   KEGG R01434

22. L-Isoleucine:NAD+ oxidoreductase(deaminating), EC 1.4.1.9
   H2O + L-isoleucine zwitterion + NAD(+) <=> H(+) + NADH(2-) + NH4(+) + (S)-3-methyl-2-oxovalerate  (intracellular)
   Genes: cg2418
   KEGG R02196

23. L-threonine ammonia-lyase (2-oxobutanoate-forming), EC 4.3.1.19
   NH4(+) + 2-oxobutanoate <=> L-threonine zwitterion  (intracellular)
   Genes: cg1116 or cg2334 or MetaCyc_GJDM_971_MONOMER or MetaCyc_GJDM_2100_MONOMER
   KEGG R00996

24. (R)-2-Methylmalate hydro-lyase, EC 4.2.1.35
   H2O + citraconate(2-) <=> D-citramalate(2-)  (intracellular)
   Genes: cg1487 or cg1488
   KEGG R03896